One subsystem of KBase model GCF_000148645.1, a genome-scale metabolic model of Ferrimonas balearica DSM 9799: 28 reactions and 31 genes.
The model file names no subsystems; reactions are grouped by the subsystem or pathway that their identifiers have in BiGG, VMH, KEGG or MetaCyc, so a group may be only a fragment of its pathway.

- H2O [cytosol] + ATP [cytosol] + Cbl [extracellular space] → ADP [cytosol] + Phosphate [cytosol] + H+ [cytosol] + Cbl [cytosol]. Cob(1)alamin transport via ABC system (EC 3.6.3.33), encoded by FBAL_RS15420 and FBAL_RS07715.
- Phosphoenolpyruvate [cytosol] + GLUM [extracellular space] ⇌ Pyruvate [cytosol] + D-Glucosamine phosphate [cytosol]. D-glucosamine transport via PEP:Pyr PTS, encoded by ptsP [FBAL_RS12395].
- Phosphoenolpyruvate [cytosol] + D-Fructose [extracellular space] ⇌ Pyruvate [cytosol] + D-fructose-1-phosphate [cytosol]. D-fructose transport via PEP:Pyr PTS, encoded by ptsP [FBAL_RS12395].
- Phosphoenolpyruvate [cytosol] + D-Mannitol [extracellular space] ⇌ Pyruvate [cytosol] + D-mannitol-1-phosphate [cytosol]. mannitol transport via PEP:Pyr PTS, encoded by ptsP [FBAL_RS12395].
- Phosphoenolpyruvate [cytosol] + Maltose [extracellular space] ⇌ Pyruvate [cytosol] + maltose-6-phosphate [cytosol]. maltose transport via PEP:Pyr PTS, encoded by ptsP [FBAL_RS12395].
- Phosphoenolpyruvate [cytosol] + Sucrose [extracellular space] ⇌ Pyruvate [cytosol] + 6-Phosphosucrose [cytosol]. sucrose transport via PEP:Pyr PTS, encoded by ptsP [FBAL_RS12395].
- Phosphoenolpyruvate [cytosol] + Dulcose [extracellular space] ⇌ Pyruvate [cytosol] + Galactitol 1-phosphate [cytosol]. Galactitol transport via PEP:Pyr PTS, encoded by ptsP [FBAL_RS12395].
- Phosphoenolpyruvate [cytosol] + N-Acetyl-D-glucosamine [extracellular space] ⇌ Pyruvate [cytosol] + N-Acetyl-D-glucosamine 6-phosphate [cytosol]. N-Acetyl-D-glucosamine transport via PEP:Pyr PTS, encoded by ptsP [FBAL_RS12395].
- Phosphoenolpyruvate [cytosol] + Ursin [extracellular space] ⇌ Pyruvate [cytosol] + Arbutin-6P [cytosol]. arbutin transport via PEP:Pyr PTS, encoded by ptsP [FBAL_RS12395].
- Phosphoenolpyruvate [cytosol] + Sorbitol [extracellular space] ⇌ Pyruvate [cytosol] + Sorbitol 6-phosphate [cytosol]. D-sorbitol transport via PEP:Pyr PTS, encoded by ptsP [FBAL_RS12395].
- Phosphoenolpyruvate [cytosol] + D-Mannose [extracellular space] ⇌ Pyruvate [cytosol] + D-mannose-6-phosphate [cytosol]. D-mannose transport via PEP:Pyr PTS, encoded by ptsP [FBAL_RS12395].
- D-Glucose [extracellular space] + Phosphoenolpyruvate [cytosol] ⇌ Pyruvate [cytosol] + D-glucose-6-phosphate [cytosol]. D-glucose transport via PEP:Pyr PTS, encoded by (crr [FBAL_RS12400] and FBAL_RS04910) or (FBAL_RS04910 and crr [FBAL_RS12400] and ptsP [FBAL_RS12395]).
- Phosphoenolpyruvate [cytosol] + TRHL [extracellular space] ⇌ Pyruvate [cytosol] + Trehalose 6-phosphate [cytosol]. trehalose transport via PEP:Pyr PTS, encoded by ptsP [FBAL_RS12395].
- L-Glutamate [extracellular space] + Na+ [extracellular space] ⇌ L-Glutamate [cytosol] + Na+ [cytosol]. Na+/glutamate symport, encoded by (FBAL_RS12885 and FBAL_RS03505 and gltS [FBAL_RS11100]) or (gltS [FBAL_RS13235] and gltS [FBAL_RS15565] and FBAL_RS03475).
- Succinate [extracellular space] + 3 H+ [extracellular space] ⇌ Succinate [cytosol] + 3 H+ [cytosol]. Succintate transport via proton symport (3 H), encoded by FBAL_RS15385.
- H2O [cytosol] + ATP [cytosol] + L-Leucine [extracellular space] → ADP [cytosol] + Phosphate [cytosol] + H+ [cytosol] + L-Leucine [cytosol]. nonpolar-amino-acid-transporting ATPase (EC 3.6.3.22), encoded by FBAL_RS15510 or FBAL_RS15515 or FBAL_RS15520 or FBAL_RS15535 or FBAL_RS15525.
- L-Arginine [extracellular space] + Ornithine [cytosol] ⇌ L-Arginine [cytosol] + Ornithine [extracellular space]. arginine/ornithine antiporter, encoded by FBAL_RS02470.
- H2O [cytosol] + ATP [cytosol] + L-Methionine [extracellular space] → ADP [cytosol] + Phosphate [cytosol] + L-Methionine [cytosol] + H+ [cytosol]. nonpolar-amino-acid-transporting ATPase (EC 3.6.3.22), encoded by metQ [FBAL_RS12220] and FBAL_RS12215.
- H2O [cytosol] + ATP [cytosol] + Spermidine [extracellular space] → ADP [cytosol] + Phosphate [cytosol] + H+ [cytosol] + Spermidine [cytosol]. spermidine transport via ABC system (EC 3.6.3.31), encoded by potC [FBAL_RS06130] and FBAL_RS06125 and potB [FBAL_RS06135] and potA [FBAL_RS06140] and potA [FBAL_RS05860] and potH [FBAL_RS05865] and FBAL_RS05870.
- PAN [extracellular space] + Na+ [extracellular space] ⇌ PAN [cytosol] + Na+ [cytosol]. Pantothenate sodium symporter, encoded by panF [FBAL_RS12990].
- H2O [cytosol] + ATP [cytosol] + D-Methionine [extracellular space] → ADP [cytosol] + Phosphate [cytosol] + H+ [cytosol] + D-Methionine [cytosol]. D-methionine transport via ABC system (EC 7.4.2.j), encoded by metQ [FBAL_RS12220] and FBAL_RS12215.
- L-Aspartate [extracellular space] + 3 H+ [extracellular space] ⇌ L-Aspartate [cytosol] + 3 H+ [cytosol]. L-asparate transport via proton symport (3 H), encoded by FBAL_RS15385.
- H2O [cytosol] + ATP [cytosol] + Putrescine [extracellular space] → ADP [cytosol] + Phosphate [cytosol] + H+ [cytosol] + Putrescine [cytosol]. putrescine transport via ABC system (EC 3.6.3.31), encoded by potB [FBAL_RS06135] and FBAL_RS06125 and potC [FBAL_RS06130] and potA [FBAL_RS06140] and potA [FBAL_RS05860] and potH [FBAL_RS05865] and FBAL_RS05870.
- Formate [extracellular space] + H+ [extracellular space] ⇌ Formate [cytosol] + H+ [cytosol]. formate transport in via proton symport, encoded by focA [FBAL_RS07375] and FBAL_RS07365.
- H2O [cytosol] + ATP [cytosol] + D-Ribose [extracellular space] → ADP [cytosol] + Phosphate [cytosol] + H+ [cytosol] + D-Ribose [cytosol]. monosaccharide-transporting ATPase (EC 3.6.3.17), encoded by rbsD [FBAL_RS13940] and rbsC [FBAL_RS13930] and rbsA [FBAL_RS13935] and rbsB [FBAL_RS13925].
- H2O [cytosol] + ATP [cytosol] + L-Isoleucine [extracellular space] → ADP [cytosol] + Phosphate [cytosol] + H+ [cytosol] + L-Isoleucine [cytosol]. nonpolar-amino-acid-transporting ATPase (EC 3.6.3.22), encoded by FBAL_RS15510 or FBAL_RS15515 or FBAL_RS15520 or FBAL_RS15535 or FBAL_RS15525.
- H2O [cytosol] + ATP [cytosol] + L-Valine [extracellular space] → ADP [cytosol] + Phosphate [cytosol] + H+ [cytosol] + L-Valine [cytosol]. nonpolar-amino-acid-transporting ATPase (EC 3.6.3.22), encoded by FBAL_RS15510 or FBAL_RS15515 or FBAL_RS15520 or FBAL_RS15535 or FBAL_RS15525.
- Mn2+ [extracellular space] + H+ [extracellular space] → Mn2+ [cytosol] + H+ [cytosol]. manganese transport in via proton symport (EC 2.A.55.-.-), no gene assigned.

Genes: FBAL_RS15420, FBAL_RS07715, ptsP, FBAL_RS12885, FBAL_RS03505, gltS, FBAL_RS03475, FBAL_RS15385, FBAL_RS15510, FBAL_RS15515, FBAL_RS15520, FBAL_RS15535, FBAL_RS15525, FBAL_RS02470, metQ, FBAL_RS12215, potC, FBAL_RS06125, potB, potA, potH, FBAL_RS05870, panF, focA, FBAL_RS07365, crr, FBAL_RS04910, rbsD, rbsC, rbsA, rbsB

Subsystem: Transport, Inner Membrane